Cardiolipin Biosynthesis CL(a-13:0/i-12:0/i-14:0/a-21:0) (SMP0045404, PW046310)

Organism: Homo sapiens
Category: Disease

Summary
Cardiolipin (CL) is an important component of the inner mitochondrial membrane where it constitutes about 20% of the total lipid composition. It is essential for the optimal function of numerous enzymes that are involved in mitochondrial energy metabolism. (Wikipedia) Cardiolipin biosynthesis occurs mainly in the mitochondria, but there also exists an alternative synthesis route for CDP-diacylglycerol that takes place in the endoplasmic reticulum. This second route may supplement this pathway. All membrane-localized enzymes are coloured dark green in the image. First, dihydroxyacetone phosphate (or glycerone phosphate) from glycolysis is used by the cytosolic enzyme glycerol-3-phosphate dehydrogenase [NAD(+)] to synthesize sn-glycerol 3-phosphate. Second, the mitochondrial outer membrane enzyme glycerol-3-phosphate acyltransferase esterifies an acyl-group to the sn-1 position of sn-glycerol 3-phosphate to form 1-acyl-sn-glycerol 3-phosphate (lysophosphatidic acid or LPA). Third, the enzyme 1-acyl-sn-glycerol-3-phosphate acyltransferase converts LPA into phosphatidic acid (PA or 1,2-diacyl-sn-glycerol 3-phosphate) by esterifying an acyl-group to the sn-2 position of the glycerol backbone. PA is then transferred to the inner mitochondrial membrane to continue cardiolipin synthesis. Fourth, magnesium-dependent phosphatidate cytidylyltransferase catalyzes the conversion of PA into CDP-diacylglycerol. Fifth, CDP-diacylglycerol--glycerol-3-phosphate 3-phosphatidyltransferase synthesizes phosphatidylglycerophosphate (PGP). Sixth, phosphatidylglycerophosphatase and protein-tyrosine phosphatase dephosphorylates PGP to form phosphatidylglycerol (PG). Last, cardiolipin synthase catalyzes the synthesis of cardiolipin by transferring a phosphatidyl group from a second CDP-diacylglycerol to PG. It requires a divalent metal cation cofactor. Newly synthesized cardiolipins undergo remodeling, a process carried out by the enzyme tafazzin. A mutated tafazzin gene disrupts this post-synthetic remodeling and causes Barth syndrome (BTHS), an X-linked human disease (PMID: 16973164). BTHS patients seem to lack acyl specificity and consequently, many potential cardiolipin species can exist (PMID: 16226238).

Proteins
Phosphatidate cytidylyltransferase 2 (CDS2, O95674); Cardiolipin synthase (CRLS1, Q9UJA2); CDP-diacylglycerol--glycerol-3-phosphate 3-phosphatidyltransferase, mitochondrial (PGS1, Q32NB8); Glycerol-3-phosphate acyltransferase 1, mitochondrial (GPAM, Q9HCL2); Glycerol-3-phosphate dehydrogenase [NAD(+)], cytoplasmic (GPD1, P21695); Phosphatidylglycerophosphatase and protein-tyrosine phosphatase 1 (PTPMT1, Q8WUK0); 1-acyl-sn-glycerol-3-phosphate acyltransferase epsilon (AGPAT5, Q9NUQ2)

Metabolites
Anteisotridecanoyl-CoA; CDP-DG(a-13:0/i-12:0); CDP-DG(i-14:0/a-21:0); CL(a-13:0/i-12:0/i-14:0/a-21:0); Coenzyme A; Cytidine monophosphate; Cytidine triphosphate; Dihydroxyacetone phosphate; Glycerol 3-phosphate; Hydrogen Ion; Isododecanoyl-CoA; LPA(a-13:0/0:0); NAD; NADH; PA(a-13:0/i-12:0); PG(a-13:0/i-12:0); PGP(a-13:0/i-12:0); Phosphate; Pyrophosphate; Water

Steps
1. NADH + Dihydroxyacetone phosphate + Hydrogen Ion => NAD + Glycerol 3-phosphate; catalyst: Glycerol-3-phosphate dehydrogenase [NAD(+)], cytoplasmic (GPD1)
2. Anteisotridecanoyl-CoA + Glycerol 3-phosphate => Coenzyme A + LPA(a-13:0/0:0); catalyst: Glycerol-3-phosphate acyltransferase 1, mitochondrial (GPAM)
3. Isododecanoyl-CoA + LPA(a-13:0/0:0) => Coenzyme A + PA(a-13:0/i-12:0); catalyst: 1-acyl-sn-glycerol-3-phosphate acyltransferase epsilon (AGPAT5)
4. PA(a-13:0/i-12:0) + Cytidine triphosphate => CDP-DG(a-13:0/i-12:0) + Pyrophosphate; catalyst: Phosphatidate cytidylyltransferase 2 (CDS2); EC 2.7.7.41
5. CDP-DG(a-13:0/i-12:0) + Glycerol 3-phosphate => Cytidine monophosphate + PGP(a-13:0/i-12:0); catalyst: CDP-diacylglycerol--glycerol-3-phosphate 3-phosphatidyltransferase, mitochondrial (PGS1); EC 2.7.8.5
6. Water + PGP(a-13:0/i-12:0) => PG(a-13:0/i-12:0) + Phosphate; catalyst: Phosphatidylglycerophosphatase and protein-tyrosine phosphatase 1 (PTPMT1)
7. CDP-DG(i-14:0/a-21:0) + PG(a-13:0/i-12:0) => Cytidine monophosphate + CL(a-13:0/i-12:0/i-14:0/a-21:0); catalyst: Cardiolipin synthase (CRLS1)

Linked pathways
Glycolysis via Dihydroxyacetone phosphate

References
PMID 16678169, PMID 21173190, PMID 22409430, PMID 18238778, PMID 16460752, PMID 24549054, PMID 7772607, PMID 14702039, PMID 17974005